De Novo Triacylglycerol Biosynthesis TG(i-21:0/8:0/13:0) (SMP0041058, PW041962)

Organism: Homo sapiens
Category: Metabolic

Summary
A triglyceride (TG, triacylglycerol, TAG, or triacylglyceride) is an ester derived from glycerol and three fatty acids. Triglycerides are the main constituents of body fat in humans and other animals, as well as vegetable fat. They are also present in the blood to enable the bidirectional transference of adipose fat and blood glucose from the liver, and are a major component of human skin oils. (Wikipedia) De novo biosynthesis of triglycerides is also known as the phosphatidic acid pathway, and it is mainly associated with the liver and adipose tissue. All membrane-localized enzymes are coloured dark green in the image. First, dihydroxyacetone phosphate (or glycerone phosphate) from glycolysis is used by the cytosolic enzyme glycerol-3-phosphate dehydrogenase [NAD(+)] to synthesize sn-glycerol 3-phosphate. Second, the mitochondrial outer membrane enzyme glycerol-3-phosphate acyltransferase esterifies an acyl-group to the sn-1 position of sn-glycerol 3-phosphate to form 1-acyl-sn-glycerol 3-phosphate (lysophosphatidic acid or LPA). The next three steps are localized to the endoplasmic reticulum membrane. The enzyme 1-acyl-sn-glycerol-3-phosphate acyltransferase converts LPA into phosphatidic acid (1,2-diacyl-sn-glycerol 3-phosphate) by esterifying an acyl-group to the sn-2 position of the glycerol backbone. Next, magnesium-dependent phosphatidate phosphatase catalyzes the conversion of phosphatidic acid into diacylglycerol. Last, the enzyme diacylglycerol O-acyltransferase synthesizes triacylglycerol from diacylglycerol and a fatty acyl-CoA.

Reactions
1. NADH + Dihydroxyacetone phosphate + Hydrogen Ion => NAD + Glycerol 3-phosphate; catalyst: Glycerol-3-phosphate dehydrogenase [NAD(+)], cytoplasmic (GPD1)
2. Isoheneicosanoyl-CoA + Glycerol 3-phosphate => Coenzyme A + LPA(i-21:0/0:0); catalyst: Glycerol-3-phosphate acyltransferase 1, mitochondrial (GPAM)
3. LPA(i-21:0/0:0) + Octanoyl-CoA => Coenzyme A + PA(i-21:0/8:0); catalyst: 1-acyl-sn-glycerol-3-phosphate acyltransferase alpha (AGPAT1)
4. Water + PA(i-21:0/8:0) => DG(i-21:0/8:0/0:0) + Phosphate; catalyst: Phosphatidate phosphatase LPIN1 (LPIN1)
5. DG(i-21:0/8:0/0:0) + Tridecanoyl-CoA => Coenzyme A + TG(i-21:0/8:0/13:0); catalyst: Diacylglycerol O-acyltransferase 1 (DGAT1)

Linked pathways
Glycolysis via Dihydroxyacetone phosphate

Proteins
Glycerol-3-phosphate acyltransferase 1, mitochondrial (GPAM, Q9HCL2); Glycerol-3-phosphate dehydrogenase [NAD(+)], cytoplasmic (GPD1, P21695); 1-acyl-sn-glycerol-3-phosphate acyltransferase alpha (AGPAT1, Q99943); Diacylglycerol O-acyltransferase 1 (DGAT1, O75907); Phosphatidate phosphatase LPIN1 (LPIN1, Q14693)

Metabolites
Coenzyme A; DG(i-21:0/8:0/0:0); Dihydroxyacetone phosphate; Glycerol 3-phosphate; Hydrogen Ion; Isoheneicosanoyl-CoA; LPA(i-21:0/0:0); NAD; NADH; Octanoyl-CoA; PA(i-21:0/8:0); Phosphate; TG(i-21:0/8:0/13:0); Tridecanoyl-CoA; Water

References
PMID 18238778, PMID 21873652, PMID 16214399, PMID 8944226, PMID 24549054, PMID 7772607, PMID 14702039, PMID 17974005